One subsystem of AGORA2 Acinetobacter radioresistens DSM 6976, a genome-scale metabolic model of Acinetobacter radioresistens DSM 6976, version 2.01: 21 reactions and 28 genes.

1. Methyltransferase, EC 2.1.1.-
   5 Methyltetrahydropteroyltri L glutamate + S-Adenosyl-L-homocysteine + H+ <-> S-Adenosyl-L-methionine + Tetrahydropteroyltri L glutamate  (cytosol)
   Genes: WP_005026518.1 or WP_005026622.1 or F939_RS11375

2. Adenosylhomocysteinase, EC 3.3.1.1
   S-Adenosyl-L-homocysteine + H2O <-> Adenosine + L-homocysteine  (cytosol)
   Genes: ahcY or F939_RS07495

3. O-Acetyl-L-homoserine acetate-lyase, EC 2.5.1.49
   O-Acetyl-L-homoserine + Reduced thioredoxin + thiosulfate(2-) <-> Acetate + H+ + L-homocysteine + Sulfite + Oxidized thioredoxin  (cytosol)
   Genes: F939_RS10275 or F939_RS05030

4. Cystathionine Beta-Synthase, EC 4.2.1.22
   L-homocysteine + L-serine -> L-cystathionine + H2O  (cytosol)
   Genes: 981334.4.329_7.peg

5. cystathionine b-lyase, EC 4.4.1.8
   L-cystathionine + H2O -> L-homocysteine + Ammonium + Pyruvate  (cytosol)
   Genes: 981334.4.684_18.peg

6. Methionine Synthase, EC 2.1.1.13
   5-Methyltetrahydrofolate + L-homocysteine -> H+ + L-methionine + 5,6,7,8-Tetrahydrofolate  (cytosol)
   Genes: 981334.4.231.peg

7. Methionine Adenosyltransferase, EC 2.5.1.6
   ATP + H2O + L-methionine -> S-Adenosyl-L-methionine + phosphate + Diphosphate  (cytosol)
   Genes: F939_RS10925

8. L-methionine-S-oxide reductase, reversible, EC 1.8.4.13, 1.8.4.14
   L-Methionine Sulfoxide + Reduced thioredoxin <-> H2O + L-methionine + Oxidized thioredoxin  (cytosol)
   Genes: F939_RS02400

9. 5 methyltetrahydropteroyltriglutamate homocysteine S methyltransferase, EC 2.1.1.14
   5 Methyltetrahydropteroyltri L glutamate + L-homocysteine -> L-methionine + Tetrahydropteroyltri L glutamate  (cytosol)
   Genes: 981334.4.2721_20.peg or 981334.4.2803_18.peg

10. 3-sulfolactate bisulfite-lyase
   3-Sulfolactate <-> H+ + Pyruvate + Sulfite  (cytosol)
   Genes: WP_005025346.1 or F939_RS07795

11. 3-Mercaptopyruvate:Cyanide Sulfurtransferase, EC 2.8.1.2
   3-mercaptopyruvate + Sulfite -> Pyruvate + thiosulfate(2-)  (cytosol)
   Genes: F939_RS10965

12. S-adenosylhomocysteine nucleosidase reversible, EC 3.2.2.9
   S-Adenosyl-L-homocysteine + H2O <-> Adenine + S-Ribosyl-L-homocysteine  (cytosol)
   Genes: F939_RS03835 and F939_RS03835

13. homoserine O-trans-acetylase, EC 2.3.1.31
   Acetyl-CoA + L-homoserine <-> O-Acetyl-L-homoserine + CoA  (cytosol)
   Genes: 981334.4.419.peg

14. O-acetylhomoserine (thiol)-lyase, EC 2.5.1.49
   O-Acetyl-L-homoserine + Hydrogen sulfide -> Acetate + H+ + L-homocysteine  (cytosol)
   Genes: 981334.4.2427.peg or 981334.4.562.peg

15. 3-Mercaptolactate:NAD+ Oxidoreductase, EC 1.1.1.27
   3-Mercaptolactate + NAD+ <-> H+ + 3-mercaptopyruvate + NADH  (cytosol)
   Genes: F939_RS13150

16. 3-Mercaptopyruvate Sulfurtransferase, EC 2.8.1.2
   hydrogen cyanide + 3-mercaptopyruvate -> H+ + Pyruvate + thiocyanate  (cytosol)
   Genes: F939_RS10965

17. RE3009C
   Phosphoadenosine phosphosulfate + Reduced thioredoxin -> 2 H+ + adenosine 3,5-bismonophosphate(4-) + Sulfite + Oxidized thioredoxin  (cytosol)
   Genes: F939_RS06305 and F939_RS06305

18. Serine acetyltransferase (EC 2.3.1.30)
   Acetyl-CoA + L-serine -> O-Acetyl-L-serine + CoA  (cytosol)
   Genes: 981334.4.1700_1.peg or 981334.4.1938_3.peg

19. cysteine synthase, EC 2.5.1.47
   O-Acetyl-L-serine + Hydrogen sulfide -> Acetate + L-cysteine + H+  (cytosol)
   Genes: 981334.4.329_7.peg

20. Cysteine Desulfhydrase, EC 4.4.1.1
   L-cysteine + H2O -> Hydrogen sulfide + Ammonium + Pyruvate  (cytosol)
   Genes: WP_005024426.1 or F939_RS05655

21. O-succinylhomoserine lyase (H2S), irreversible, EC 4.2.99.9
   Hydrogen sulfide + O-Succinyl-L-homoserine -> H+ + L-homocysteine + Succinate  (cytosol)
   Genes: F939_RS10275 or WP_005026089.1 or F939_RS05030

Subsystem: Methionine and cysteine metabolism